One subsystem of AGORA2 Shigella flexneri 2747 71, a genome-scale metabolic model of Shigella flexneri 2747 71, version 2.01: 5 reactions and 8 genes.

1. (S)-3-Hydroxybutanoyl-coa[c] 3-epimerase, EC 5.1.2.3
   (S)-3-hydroxybutanoyl-CoA(4-) <-> (R)-3-hydroxybutanoyl-CoA(4-)  (cytosol)
   Genes: SF274771_2865 or SF274771_4306

2. acyl-CoA dehydrogenase (butanoyl-CoA), EC 1.3.8.1
   crotonoyl-CoA(4-) + H+ + NADH <-> Butanoyl-CoA + NAD+  (cytosol)
   Genes: SF274771_0335

3. (R)-3-Hydroxybutanoate:NAD+ oxidoreductase, EC 1.1.1.30
   (R)-3-hydroxybutyrate + NAD+ <-> Acetoacetate + H+ + NADH  (cytosol)
   Genes: SF274771_3323 or SF274771_3322

4. succinate-semialdehyde dehydrogenase (NAD), reversible, EC 1.2.1.16, 1.2.1.24
   H2O + NAD+ + Succinic semialdehyde <-> 2 H+ + NADH + Succinate  (cytosol)
   Genes: SF274771_1918

5. succinate-semialdehyde dehydrogenase (NADP), reversible, EC 1.2.1.16
   H2O + NADP+ + Succinic semialdehyde <-> 2 H+ + NADPH + Succinate  (cytosol)
   Genes: SF274771_3241 or SF274771_3240

Subsystem: Butanoate metabolism